# Cardiolipin Biosynthesis CL(12:0/i-14:0/15:0/i-21:0) (SMP0193551)

Organism: Homo sapiens
Category: Metabolite Pathway / Metabolic

## Description
Cardiolipin (CL) is an important component of the inner mitochondrial membrane where it constitutes about 20% of the total lipid composition. It is essential for the optimal function of numerous enzymes that are involved in mitochondrial energy metabolism (Wikipedia). Cardiolipin biosynthesis occurs mainly in the mitochondria, but there also exists an alternative synthesis route for CDP-diacylglycerol that takes place in the endoplasmic reticulum. This second route may supplement this pathway. All membrane-localized enzymes are coloured dark green in the image. First, dihydroxyacetone phosphate (or glycerone phosphate) from glycolysis is used by the cytosolic enzyme glycerol-3-phosphate dehydrogenase [NAD(+)] to synthesize sn-glycerol 3-phosphate. Second, the mitochondrial outer membrane enzyme glycerol-3-phosphate acyltransferase esterifies an acyl-group to the sn-1 position of sn-glycerol 3-phosphate to form 1-acyl-sn-glycerol 3-phosphate (lysophosphatidic acid or LPA). Third, the enzyme 1-acyl-sn-glycerol-3-phosphate acyltransferase converts LPA into phosphatidic acid (PA or 1,2-diacyl-sn-glycerol 3-phosphate) by esterifying an acyl-group to the sn-2 position of the glycerol backbone. PA is then transferred to the inner mitochondrial membrane to continue cardiolipin synthesis. Fourth, magnesium-dependent phosphatidate cytidylyltransferase catalyzes the conversion of PA into CDP-diacylglycerol. Fifth, CDP-diacylglycerol--glycerol-3-phosphate 3-phosphatidyltransferase synthesizes phosphatidylglycerophosphate (PGP). Sixth, phosphatidylglycerophosphatase and protein-tyrosine phosphatase dephosphorylates PGP to form phosphatidylglycerol (PG). Last, cardiolipin synthase catalyzes the synthesis of cardiolipin by transferring a phosphatidyl group from a second CDP-diacylglycerol to PG. It requires a divalent metal cation cofactor.

## Reactions among these elements
1. Dihydroxyacetone phosphate + NADH => Glycerol 3-phosphate + NAD; catalyst: Glycerol-3-phosphate dehydrogenase [NAD(+)], cytoplasmic (GPD1)
2. Lauroyl-CoA + Glycerol 3-phosphate => Coenzyme A + LysoPA(12:0/0:0); catalyst: Glycerol-3-phosphate acyltransferase (GPAM), glycerol-3-phosphate acyltransferase

## Proteins
Glycerol-3-phosphate dehydrogenase [NAD(+)], cytoplasmic (GPD1, P21695); 1-Acyl-sn-glycerol-3-phosphate acyltransferase epsilon (AGPAT5, Q9NUQ2); Phosphatidate cytidylyltransferase 2 (CDS2, O95674); CDP-diacylglycerol--glycerol-3-phosphate 3-phosphatidyltransferase, mitochondrial (PGS1, Q32NB8); Phosphatidylglycerophosphatase and protein-tyrosine phosphatase 1 (PTPMT1, Q8WUK0); Cardiolipin synthase (CRLS1, Q9UJA2); Glycerol-3-phosphate acyltransferase

## Genes in the diagram
GPAM

## Metabolites
Coenzyme A; Cytidine monophosphate; Cytidine triphosphate; Dihydroxyacetone phosphate; Glycerol 3-phosphate; Hydrogen Ion; Isotetradecanoyl-CoA; Lauroyl-CoA; LysoPA(12:0/0:0); NAD; NADH; PG(16:0/16:0); Phosphate; Pyrophosphate; Water

## References
PMID 16678169, PMID 21173190, PMID 22409430, PMID 18238778, PMID 16460752, PMID 24549054, PMID 7772607, PMID 14702039, PMID 17974005